AGORA2 Helicobacter pylori Hp H 4: Exchange/demand reaction
Organism: Helicobacter pylori Hp H 4
123 reactions and 104 genes.
Reactions are grouped by the subsystem they have in other AGORA2 strains.

1. Demand for ATP, Cytosolic (DM_atp_c_)
   ATP + H2O → ADP + H+ + phosphate  (cytoplasm)

2. DNA replication (dreplication)
   → DNA replication  (cytoplasm)
   Genes: DV46_RS07280 and unknown genes and (DV46_RS08160 or WP_001151026.1) and unknown gene and DV46_RS06660 and DV46_RS10055 and (DV46_RS08800 or WP_000482438.1) and (WP_001066147.1 or DV46_RS05580 or DV46_RS03345 or WP_000681423.1) and unknown genes and (WP_000601634.1 or DV46_RS02815) and DV46_RS05280 and DV46_RS06740 and unknown genes and (DV46_RS07275 or WP_001181951.1) and DV46_RS09680

3. Protein biosynthesis (pbiosynthesis)
   → Protein biosynthesis  (cytoplasm)
   Genes: (WP_001223540.1 or DV46_RS07475) and DV46_RS08795 and DV46_RS05355 and DV46_RS07220 and DV46_RS0102330 and DV46_RS09135 and unknown gene and DV46_RS09145 and DV46_RS0102325 and DV46_RS09105 and DV46_RS03660 and DV46_RS04225 and DV46_RS09080 and DV46_RS09085 and DV46_RS05360 and DV46_RS02485 and DV46_RS09030 and DV46_RS07525 and DV46_RS09120 and DV46_RS09155 and DV46_RS06730 and DV46_RS08845 and DV46_RS03380 and unknown gene and DV46_RS04320 and DV46_RS08525 and DV46_RS04735 and DV46_RS09490 and DV46_RS06990 and DV46_RS09050 and DV46_RS09140 and DV46_RS04960 and DV46_RS03175 and DV46_RS09110 and DV46_RS09130 and DV46_RS09090 and DV46_RS08415 and DV46_RS08530 and DV46_RS09150 and DV46_RS02520 and DV46_RS05850 and DV46_RS08400 and DV46_RS09115 and DV46_RS06130 and DV46_RS08490 and DV46_RS09100 and DV46_RS09095 and DV46_RS03370 and DV46_RS08535 and DV46_RS07495 and DV46_RS08560 and DV46_RS03170 and DV46_RS06375 and (DV46_RS06710 or WP_000636992.1) and DV46_RS09045 and DV46_RS09615 and DV46_RS08805 and DV46_RS09040 and DV46_RS09160 and DV46_RS08345 and DV46_RS07040 and unknown genes and DV46_RS08775 and DV46_RS09075 and DV46_RS07980 and DV46_RS03145 and DV46_RS09125 and DV46_RS07515 and DV46_RS04220 and DV46_RS08515 and DV46_RS09070 and DV46_RS03735 and DV46_RS09780 and DV46_RS07325 and DV46_RS03385 and DV46_RS08510

4. RNA transcription (rtranscription)
   → RNA transcription  (cytoplasm)
   Genes: DV46_RS07885 and (DV46_RS08000 or WP_001877008.1) and DV46_RS08520 and DV46_RS09035 and (WP_000725932.1 or DV46_RS03195) and unknown gene and (WP_001112516.1 or DV46_RS09620) and DV46_RS08520 and unknown gene and DV46_RS09955 and unknown gene and DV46_RS07500 and unknown gene

Boundary reactions, cytoplasm, leaves the system: 4-Hydroxy-benzyl alcohol; 5-deoxyribose; 5-Methylthio-D-ribose; S-Adenosyl-4-methylthio-2-oxobutanoate; Sodium; Biotin; 5-Deoxyadenosine; L-homocysteine.

Boundary reactions, cytoplasm, both ways: 4,5-dihydroxy-2,3-pentanedione; Produced biomass; Sulfur.

Boundary reactions, extracellular, both ways: 7-Aminoclonazepam; chenodeoxycholate; Acetate; Acetoacetate; Adenine; Adenosylcobalamin; 2-Oxoglutarate; L-alanine; L-alanyl-L-aspartate; L-alanyl-L-glutamine; L-alanyl-L-glutamate; L-alanylglycine; L-alanyl-L-histidine; L-alanyl-L-leucine; L-alanyl-L-threonine; 7-Amino Nitrozepam; L-arginine; L-asparagine; L-aspartate; Biotin; Butyrate; benzoate; Benzamide; calcium(2+); L-cysteinylglycine; Chloramphenicol; Cholate; Chloride; Carbon dioxide; Co2+; Cu2+; L-cysteine; Clonazepam; deoxycholic acid; glycochenodeoxycholate; Fe2+; Fe3+; Folate; Fumarate; D-Galactose; glycocholate; D-glucose; D-gluconate; L-glutamine; L-glutamate; Glycine; Glycyl-L-asparagine; Glycyl-L-aspartate; glycine betaine; Glycerol; Gly-Cys; Glycyl-L-glutamine; Glycyl-L-glutamate; Glycylleucine; Glycyl-L-methionine; Glycylphenylalanine; Glycylproline; Glycyl-L-tyrosine; proton; Water; Hydrogen sulfide; L-histidine; Hypoxanthine; L-isoleucine; potassium; L-lactate; L-leucine; L-lysine; L-malate; D-Methionine; L-methionine; L-methionyl-L-alanine; L-methionine-R-sulfoxide; L-Methionine Sulfoxide; magnesium; Mn2+; Menaquinone 8; Sodium; Nicotinamide; Nitrosochloramphenicol; Ammonium; nickel; Nitrazepam, Benzalin, Neozepam; O2; L-phenylalanine; Protoheme; hydrogenphosphate; Pimelate; (R)-Pantothenate; Diphosphate; L-proline; Putrescine; Pyridoxine; Pyruvate; Riboflavin; L-serine; sulfate; Spermidine; Succinate; Taurine; taurocholate; taurochenodeoxycholate; Taurodeoxycholic acid; Thiamin; Thymidine; Urea; L-valine; Zinc.

Genes: DV46_RS07280, DV46_RS08160, WP_001151026.1, DV46_RS06660, DV46_RS10055, DV46_RS08800, WP_000482438.1, WP_001066147.1, DV46_RS05580, DV46_RS03345, WP_000681423.1, WP_000601634.1, DV46_RS02815, DV46_RS05280, DV46_RS06740, DV46_RS07275, WP_001181951.1, DV46_RS09680, WP_001223540.1, DV46_RS07475, DV46_RS08795, DV46_RS05355, DV46_RS07220, DV46_RS0102330, DV46_RS09135, DV46_RS09145, DV46_RS0102325, DV46_RS09105, DV46_RS03660, DV46_RS04225, DV46_RS09080, DV46_RS09085, DV46_RS05360, DV46_RS02485, DV46_RS09030, DV46_RS07525, DV46_RS09120, DV46_RS09155, DV46_RS06730, DV46_RS08845, DV46_RS03380, DV46_RS04320, DV46_RS08525, DV46_RS04735, DV46_RS09490, DV46_RS06990, DV46_RS09050, DV46_RS09140, DV46_RS04960, DV46_RS03175, DV46_RS09110, DV46_RS09130, DV46_RS09090, DV46_RS08415, DV46_RS08530, DV46_RS09150, DV46_RS02520, DV46_RS05850, DV46_RS08400, DV46_RS09115, DV46_RS06130, DV46_RS08490, DV46_RS09100, DV46_RS09095, DV46_RS03370, DV46_RS08535, DV46_RS07495, DV46_RS08560, DV46_RS03170, DV46_RS06375, DV46_RS06710, WP_000636992.1, DV46_RS09045, DV46_RS09615, DV46_RS08805, DV46_RS09040, DV46_RS09160, DV46_RS08345, DV46_RS07040, DV46_RS08775, DV46_RS09075, DV46_RS07980, DV46_RS03145, DV46_RS09125, DV46_RS07515, DV46_RS04220, DV46_RS08515, DV46_RS09070, DV46_RS03735, DV46_RS09780, DV46_RS07325, DV46_RS03385, DV46_RS08510, DV46_RS07885, DV46_RS08000, WP_001877008.1, DV46_RS08520, DV46_RS09035, WP_000725932.1, DV46_RS03195, WP_001112516.1, DV46_RS09620, DV46_RS09955, DV46_RS07500